One subsystem of Path2Models BMID000000142828, a genome-scale metabolic model of Propionibacterium acnes 266: 36 reactions and 34 genes.
The model assigns no subsystems; reactions are grouped by the KEGG pathway of their KEGG reaction, so a group may be only a fragment of its pathway. Arrows are two-way because the pipeline did not curate directions.

- bis(beta-glucosyluronate)bilirubin + 2 H2O + 3 AH2 <=> 2 D-glucopyranuronate + 3 an oxidized electron acceptor + D-Urobilinogen in the intracellular. Bilirubin beta-diglucuronide glucuronosohydrolase (EC 1.-.-.-, 3.2.1.31), encoded by PAZ_c24350.
- H2O + heme b + Farnesyl diphosphate <=> diphosphate(3-) + ferroheme o in the intracellular. protoheme IX farnesyltransferase (EC 2.5.1.-), encoded by PAZ_c16490.
- ferroheme o <=> heme a in the intracellular. R07412, encoded by PAZ_c06870 or PAZ_c16470.
- ATP + L-glutamate + tRNA(Glu) <=> diphosphate(3-) + AMP + L-glutamyl-tRNA(Glu) in the intracellular. L-glutamate:tRNA(Glu) ligase (AMP-forming) (EC 6.1.1.17, 6.1.1.24), encoded by PAZ_c14550 or PAZ_c19440.
- H(+) + NADPH + L-glutamyl-tRNA(Glu) <=> (S)-4-amino-5-oxopentanoic acid zwitterion + NADP(+) + tRNA(Glu) in the intracellular. L-glutamate-semialdehyde: NADP+ oxidoreductase(L-glutamyl-tRNA(Glu)-forming) (EC 1.2.1.70), encoded by PAZ_c03260.
- 5-aminolevulinate <=> (S)-4-amino-5-oxopentanoic acid zwitterion in the intracellular. (S)-4-Amino-5-oxopentanoate 4,5-aminomutase (EC 5.4.3.8), encoded by PAZ_c03200.
- H2O + ATP + Mg(2+) + Protoporphyrin <=> 3 H(+) + ADP + phosphate + Mg-protoporphyrin in the intracellular. Magnesium-protoporphyrin IX chelatase (EC 6.6.1.1), encoded by PAZ_c01080 or PAZ_c01090 or PAZ_c08380 or PAZ_c08390.
- 3 hydrogen peroxide + Protoporphyrin <=> protoporphyrinogen(2-) + 3 dioxygen in the intracellular. protoporphyrinogen-IX:oxygen oxidoreductase (EC 1.3.3.4), encoded by PAZ_c03240 or PAZ_c21660.
- 4 H(+) + 4 Fe(2+) + dioxygen <=> 4 Fe(3+) + 2 H2O in the intracellular. Fe(II):oxygen oxidoreductase (EC 1.16.3.1), encoded by PAZ_c23160.
- 2 H(+) + dioxygen + coproporphyrinogen III(4-) <=> 2 CO(2) + 2 H2O + protoporphyrinogen(2-) in the intracellular. Coproporphyrinogen:oxygen oxidoreductase(decarboxylating) (EC 1.3.3.3), encoded by PAZ_c09480.
- 2 CO(2) + 2 5'-deoxyadenosine + protoporphyrinogen(2-) + 2 L-methionine zwitterion <=> 2 S-adenosyl-L-methionine + coproporphyrinogen III(4-) in the intracellular. coproporphyrinogen-III:S-adenosyl-L-methionine oxidoreductase(decarboxylating) (EC 1.3.99.22), encoded by PAZ_c09480.
- H(+) + 2 S-adenosyl-L-homocysteine + dihydrosirohydrochlorin <=> 2 S-adenosyl-L-methionine + uroporphyrinogen III(8-) in the intracellular. S-adenosyl-L-methionine:uroporphyrin-III C-methyltransferase (EC 2.1.1.107), encoded by PAZ_c03410 or PAZ_c04510.
- H(+) + S-adenosyl-L-homocysteine + cobalt-factor III <=> S-adenosyl-L-methionine + cobalt-sirohydrochlorin in the intracellular. S-adenosyl-L-methionine:cobalt-factor-II C20-methyltransferase (EC 2.1.1.151), encoded by PAZ_c04320.
- H(+) + S-adenosyl-L-homocysteine + cobalt-precorrin 5 <=> S-adenosyl-L-methionine + cobalt-precorrin 4 in the intracellular. cobalt-precorrin-4 methyltransferase (EC 2.1.1.133), encoded by PAZ_c04330.
- H(+) + precorrin-3A(7-) + S-adenosyl-L-homocysteine <=> S-adenosyl-L-methionine + dihydrosirohydrochlorin in the intracellular. S-adenosyl-L-methionine:precorrin-4 C20-methyltransferase (EC 2.1.1.130), encoded by PAZ_c04320.
- H(+) + precorrin-5(8-) + S-adenosyl-L-homocysteine <=> precorrin-4(8-) + S-adenosyl-L-methionine in the intracellular. S-adenosyl-L-methionine:precorrin-4 C11 methyltransferase (EC 2.1.1.133), encoded by PAZ_c04330.
- 2 H(+) + precorrin-6A + S-adenosyl-L-homocysteine + acetate <=> precorrin-5(8-) + S-adenosyl-L-methionine + H2O in the intracellular. R05219 (EC 2.1.1.152), encoded by PAZ_c20000.
- 2 H(+) + CO(2) + precorrin-8X(7-) + 2 S-adenosyl-L-homocysteine <=> 2 S-adenosyl-L-methionine + precorrin-6B in the intracellular. S-Adenosyl-L-methionine:1-precorrin-6Y C5,15-methyltransferase (C-12-decarboxylating) (EC 2.1.1.132), encoded by PAZ_c04480.
- 4 H(+) + uroporphyrinogen III(8-) <=> 4 CO(2) + coproporphyrinogen III(4-) in the intracellular. Uroporphyrinogen-III carboxy-lyase (EC 4.1.1.37), encoded by PAZ_c03250.
- 4 H(+) + uroporphyrinogen I <=> 4 CO(2) + coproporphyrinogen I in the intracellular. Uroporphyrinogen I carboxy-lyase (EC 4.1.1.37), encoded by PAZ_c03250.
- H2O + uroporphyrinogen III(8-) <=> preuroporphyrinogen(8-) in the intracellular. Hydroxymethylbilane hydro-lyase(cyclizing) (EC 4.2.1.75), encoded by PAZ_c03220 or PAZ_c03410.
- H2O + 4 porphobilinogen(1-) <=> 4 NH4(+) + preuroporphyrinogen(8-) in the intracellular. porphobilinogen:(4-[2-carboxyethyl]-3-[carboxymethyl]pyrrol-2-yl)methyltransferase (hydrolysing) (EC 2.5.1.61, 4.2.1.24, 4.3.1.8), encoded by PAZ_c03230.
- Protoporphyrin + 3 Menaquinol <=> protoporphyrinogen(2-) + 3 Menaquinone in the intracellular. protoporphyrinogen IX:menaquinone oxidoreductase (EC 1.3.5.3), encoded by PAZ_c03240 or PAZ_c21660.
- H(+) + 2 H2O + porphobilinogen(1-) <=> 2 5-aminolevulinate in the intracellular. 5-aminolevulinate hydro-lyase (adding 5-aminolevulinate and cyclizing; porphobilinogen-forming) (EC 4.2.1.24), encoded by PAZ_c03210.
- H(+) + precorrin-8X(7-) <=> hydrogenobyrinate in the intracellular. Precorrin 8X 11,12-methylmutase (EC 5.4.1.2), encoded by PAZ_c04420.
- 2 H2O + 2 ATP + 2 L-glutamine zwitterion + hydrogenobyrinate <=> 2 H(+) + 2 ADP + 2 L-glutamate + 2 phosphate + hydrogenobyrinate a,c-diamide in the intracellular. R05224 (EC 6.3.5.9), encoded by PAZ_c04500.
- 2 H(+) + 2 ADP + 2 L-glutamate + 2 phosphate + cob(II)yrinic acid a,c diamide(4-) <=> cob(II)yrinate(6-) + 2 H2O + 2 ATP + 2 L-glutamine zwitterion in the intracellular. cobyrinate:L-glutamine amido-ligase (ADP-forming) (EC 6.3.5.11), encoded by PAZ_c04500.
- cob(II)yrinate(6-) <=> cobalt-precorrin-8X in the intracellular. R05814 (EC 5.4.1.2), encoded by PAZ_c04420.
- 4 H(+) + 4 ADP + adenosylcobyrate + 4 L-glutamate + 4 phosphate <=> adenosylcob(III)yrinate a,c-diamide + 4 H2O + 4 ATP + 4 L-glutamine zwitterion in the intracellular. R05225 (EC 6.3.5.10), encoded by PAZ_c04310.
- H(+) + ATP + Cob(I)yrinate a,c diamide <=> adenosylcob(III)yrinate a,c-diamide + triphosphate(4-) in the intracellular. ATP:cob(I)yrinic acid-a,c-diamide Cobeta-adenosyltransferase (EC 2.5.1.17), encoded by PAZ_c04490.
- H(+) + cob(I)inamide + ATP <=> triphosphate(4-) + adenosylcobinamide in the intracellular. ATP:cobinamide Cobeta-adenosyltransferase (EC 2.5.1.17), encoded by PAZ_c04490.
- H(+) + adenosylcobinamide + ADP + phosphate <=> (2R)-2-hydroxypropylammonium + ATP + adenosylcobyrate in the intracellular. adenosylcobyric acid:(R)-1-aminopropan-2-ol ligase (ADP-forming) (EC 6.3.1.10), encoded by PAZ_c04300.
- H(+) + ADP + adenosylcobinamide phosphate(1-) + phosphate <=> (R)-1-ammoniopropan-2-yl phosphate(1-) + ATP + adenosylcobyrate in the intracellular. adenosylcobyric acid:(R)-1-aminopropan-2-yl phosphate ligase (EC 6.3.1.10), encoded by PAZ_c04300.
- H2O + adenosylcobinamide <=> (2R)-2-hydroxypropylammonium + adenosylcobyrate in the intracellular. adenosylcobinamide amidohydrolase (EC 3.5.1.90), encoded by PAZ_c04300.
- H2O + ATP + Co(2+) + hydrogenobyrinate a,c-diamide <=> 3 H(+) + ADP + phosphate + cob(II)yrinic acid a,c diamide(4-) in the intracellular. hydrogenobyrinic-acid-a,c-diamide:cobalt cobalt-ligase (ADP-forming) (EC 6.6.1.2), encoded by PAZ_c01100 or PAZ_c08410.
- H(+) + GMP(3-) + adenosylcobalamin <=> adenosylcobinamide-GDP + alpha-ribazole in the intracellular. R05223 (EC 2.7.8.26), encoded by PAZ_c04540.

Genes: PAZ_c09480, PAZ_c24350, PAZ_c16490, PAZ_c23160, PAZ_c01080, PAZ_c01090, PAZ_c08380, PAZ_c08390, PAZ_c03240, PAZ_c21660, PAZ_c03250, PAZ_c03220, PAZ_c03410, PAZ_c04510, PAZ_c03230, PAZ_c03210, PAZ_c03200, PAZ_c03260, PAZ_c14550, PAZ_c19440, PAZ_c04320, PAZ_c04330, PAZ_c20000, PAZ_c04420, PAZ_c04500, PAZ_c01100, PAZ_c08410, PAZ_c04490, PAZ_c04310, PAZ_c04540, PAZ_c06870, PAZ_c16470, PAZ_c04300, PAZ_c04480

Subsystem: Porphyrin and chlorophyll metabolism